Lactobacillus crispatus strain VMC5 (Tjmoutinho/Lactobacillus): Propanoate metabolism
Organism: Lactobacillus crispatus
6 reactions and 10 genes.
The model file names no subsystems; reactions are grouped by the subsystem or pathway that their identifiers have in BiGG, VMH, KEGG or MetaCyc, so a group may be only a fragment of its pathway.

1. (S)-2-Methyl-3-oxopropanoyl-CoA:pyruvate carboxyltransferase, EC 2.1.3.1
   Pyruvate + D-methylmalonyl-CoA ⇌ Oxaloacetate + Propionyl-CoA  (cytosol)
   Genes: 47770_._31_._peg_._2184

2. Malonyl-CoA:pyruvate carboxytransferase, EC 2.1.3.1
   Pyruvate + Malonyl-CoA ⇌ Acetyl-CoA + Oxaloacetate  (cytosol)
   Genes: 47770_._31_._peg_._2184

3. propanoyl-CoA:phosphate propanoyltransferase, EC 2.3.1.-, 2.3.1.222, 2.3.1.8
   Phosphate + Propionyl-CoA ⇌ CoA + Propionyl phosphate  (cytosol)
   Genes: 47770_._31_._peg_._803

4. ATP:propanoate phosphotransferase, EC 2.7.2.1, 2.7.2.15
   ATP + Propionate ⇌ ADP + Propionyl phosphate  (cytosol)
   Genes: 47770_._31_._peg_._1731 or 47770_._31_._peg_._303 or 47770_._31_._peg_._304 or 47770_._31_._peg_._918

5. 3-oxopropanoate:NADP+ oxidoreductase (CoA-malonylating), EC 1.2.1.-, 1.2.1.18, 1.2.1.75
   NADP + CoA + 3-Oxopropanoate ⇌ NADPH + H+ + Malonyl-CoA  (cytosol)
   Genes: 47770_._31_._peg_._2021

6. 2-Hydroxybutyrate:NAD+ oxidoreductase, EC 1.1.1.27
   NAD + 2-Hydroxybutyrate ⇌ NADH + H+ + 2-Oxobutyrate  (cytosol)
   Genes: 47770_._31_._peg_._1247 or 47770_._31_._peg_._1646 or 47770_._31_._peg_._313

Genes: 47770_._31_._peg_._2184, 47770_._31_._peg_._2021, 47770_._31_._peg_._803, 47770_._31_._peg_._1731, 47770_._31_._peg_._303, 47770_._31_._peg_._304, 47770_._31_._peg_._918, 47770_._31_._peg_._1247, 47770_._31_._peg_._1646, 47770_._31_._peg_._313